Metabolic pathways - Paenibacillus psychroresistens (part 5 of 7)
KEGG pathway ppsc01100
Organism: Paenibacillus psychroresistens (Prokaryotes > Bacteria > Bacilli > Paenibacillus)
Genes are placed on KEGG's reference pathway by orthology. The organism may not use every step.

[Further reactions]
  UDP-N-acetyl-alpha-D-glucosamine <=> UDP-N-acetyl-D-mannosamine (R00420, EC 5.1.3.14). Catalysed by UDP-N-acetylglucosamine 2-epimerase (non-hydrolysing): EHS13_00270, EHS13_17290.
  Ubiquinone + NADH + H+ => Ubiquinol + NAD+. Ubiquinone + NADH + H+ + 4 H+ <=> Ubiquinol + NAD+ + 4 H+ (R11945, EC 7.1.1.2). Catalysed by NADH-quinone oxidoreductase subunit A: EHS13_00325; NADH-quinone oxidoreductase subunit B: EHS13_00330; NADH-quinone oxidoreductase subunit C: EHS13_00335; NADH-quinone oxidoreductase subunit D: EHS13_00340; NADH-quinone oxidoreductase subunit H: nuoH (EHS13_00345); NADH-quinone oxidoreductase subunit I: nuoI (EHS13_00350); NADH-quinone oxidoreductase subunit J: EHS13_00355; NADH-quinone oxidoreductase subunit K: nuoK (EHS13_00360); NADH-quinone oxidoreductase subunit L: EHS13_00365; NADH-quinone oxidoreductase subunit M: EHS13_00370; NADH-quinone oxidoreductase subunit N: EHS13_00375.
  D-Ribose 5-phosphate <=> 5-Phospho-alpha-D-ribose 1-diphosphate. ATP + D-Ribose 5-phosphate <=> AMP + 5-Phospho-alpha-D-ribose 1-diphosphate (R01049, EC 2.7.6.1). Catalysed by ribose-phosphate pyrophosphokinase: EHS13_01490, EHS13_01980, EHS13_12470.
  ADP + Orthophosphate <=> ATP + H2O. ATP + H2O <=> ADP + Orthophosphate (R00086, EC 3.6.1.15). Catalysed by nucleoside-triphosphatase: EHS13_16895.
  D-Ribose 5-phosphate + D-Glyceraldehyde 3-phosphate + L-Glutamine <=> Pyridoxal phosphate. D-Ribose 5-phosphate + D-Glyceraldehyde 3-phosphate + L-Glutamine <=> Pyridoxal phosphate + L-Glutamate + 3 H2O + Orthophosphate (R10089, EC 4.3.3.6). Catalysed by pyridoxal 5'-phosphate synthase pdxS subunit: pdxS (EHS13_00080); pyridoxal 5'-phosphate synthase pdxT subunit: pdxT (EHS13_00085).
  2-Oxoadipate <=> Glutaryl-CoA. 2-Oxoadipate + CoA + NAD+ <=> Glutaryl-CoA + CO2 + NADH + H+ (R01933, EC 1.2.1.-). Catalysed by dihydrolipoyl dehydrogenase: lpdA; 2-oxoglutarate dehydrogenase E2 component (dihydrolipoamide succinyltransferase): odhB.
  Malonyl-[acyl-carrier protein] + Hexadecanoyl-[acp] <=> 3-Oxostearoyl-[acp]. Hexadecanoyl-[acp] + Malonyl-[acyl-carrier protein] <=> 3-Oxostearoyl-[acp] + Acyl-carrier protein + CO2 (R07762, EC 2.3.1.179). Catalysed by 3-oxoacyl-[acyl-carrier-protein] synthase II: fabF.
  3-Oxostearoyl-[acp] <=> (3R)-3-Hydroxyoctadecanoyl-[acyl-carrier protein]. 3-Oxostearoyl-[acp] + NADPH + H+ <=> (3R)-3-Hydroxyoctadecanoyl-[acyl-carrier protein] + NADP+ (R07763, EC 1.1.1.100). Catalysed by 3-oxoacyl-[acyl-carrier protein] reductase: EHS13_03005, EHS13_04835, EHS13_04885, EHS13_05135, EHS13_06470, EHS13_08730, fabG, EHS13_16095, EHS13_18500, EHS13_21385, EHS13_27055, EHS13_32165, EHS13_35900.
  (3R)-3-Hydroxyoctadecanoyl-[acyl-carrier protein] <=> (2E)-Octadecenoyl-[acp]. (3R)-3-Hydroxyoctadecanoyl-[acyl-carrier protein] <=> (2E)-Octadecenoyl-[acp] + H2O (R07764, EC 2.3.1.-, 4.2.1.-). Catalysed by 3-hydroxyacyl-[acyl-carrier-protein] dehydratase: fabZ, EHS13_11445.
  Retinol <=> Retinal. Retinol + NAD+ <=> Retinal + NADH + H+ (R02124, EC 1.1.1.1). Catalysed by S-(hydroxymethyl)glutathione dehydrogenase / alcohol dehydrogenase: EHS13_30660.
  CoA <=> Acyl-carrier protein. CoA + Apo-[acyl-carrier protein] <=> Adenosine 3',5'-bisphosphate + Acyl-carrier protein (R01625, EC 2.7.8.7, 2.7.8.-). Catalysed by holo-[acyl-carrier protein] synthase: acpS (EHS13_28835); 4'-phosphopantetheinyl transferase: EHS13_15225.
  Hexadecanoyl-[acp] <=> Hexadecenoyl-[acyl-carrier protein]. Hexadecanoyl-[acp] + 2 Reduced ferredoxin + Oxygen + 2 H+ <=> Hexadecenoyl-[acyl-carrier protein] + 2 Oxidized ferredoxin + 2 H2O (R08161, EC 1.14.19.2). Catalysed by acyl-[acyl-carrier protein] desaturase: EHS13_28550.
  Acetoacetyl-CoA <=> Acetoacetate. Succinyl-CoA + Acetoacetate <=> Succinate + Acetoacetyl-CoA (R00410, EC 2.8.3.5). Catalysed by 3-oxoacid CoA-transferase subunit A: EHS13_22725; 3-oxoacid CoA-transferase subunit B: EHS13_22720.
  Acetoacetyl-CoA <=> (S)-3-Hydroxybutanoyl-CoA. (S)-3-Hydroxybutanoyl-CoA + NADP+ <=> Acetoacetyl-CoA + NADPH + H+ (R01976, EC 1.1.1.157). Catalysed by 3-hydroxybutyryl-CoA dehydrogenase: EHS13_19060.
  Crotonoyl-CoA <=> Butanoyl-CoA. Butanoyl-CoA + NAD+ <=> Crotonoyl-CoA + NADH + H+ (R01171, EC 1.3.1.44). Catalysed by enoyl-[acyl-carrier protein] reductase / trans-2-enoyl-CoA reductase (NAD+): EHS13_29180.
  Propanoyl-CoA <=> Propanoyl phosphate. Propanoyl-CoA + Orthophosphate <=> Propanoyl phosphate + CoA (R00921, EC 2.3.1.8). Catalysed by putative phosphotransacetylase: pduL.
  Propanoyl-CoA <=> Enzyme N6-(S-propyldihydrolipoyl)lysine. Propanoyl-CoA + Enzyme N6-(dihydrolipoyl)lysine <=> CoA + Enzyme N6-(S-propyldihydrolipoyl)lysine (R10998, EC 2.3.1.168). Catalysed by 2-oxoisovalerate dehydrogenase E2 component (dihydrolipoyl transacylase): EHS13_14325.
  2,5-Dichloro-4-oxohex-2-enedioate <=> 2,5-Dichloro-carboxymethylenebut-2-en-4-olide. 2,5-Dichloro-carboxymethylenebut-2-en-4-olide + H2O <=> 2,5-Dichloro-4-oxohex-2-enedioate (R06835, EC 3.1.1.45). Catalysed by carboxymethylenebutenolidase: EHS13_03665.
  L-Glutamate <=> L-Glutamine. L-Glutamine + H2O <=> L-Glutamate + Ammonia (R00256, EC 3.5.1.2, 6.3.5.5). Catalysed by glutaminase: glsA (EHS13_11920); carbamoyl-phosphate synthase large subunit: EHS13_13400; carbamoyl-phosphate synthase small subunit: EHS13_13395; phosphoribosylformylglycinamidine synthase subunit PurQ / glutaminase: purQ.
  2-Oxoglutaramate <=> 2-Oxoglutarate. 2-Oxoglutaramate + H2O <=> 2-Oxoglutarate + Ammonia (R00269, EC 3.5.1.3). Catalysed by omega-amidase: EHS13_18990.
  L-Glutamate <=> D-Glutamate (R00260, EC 5.1.1.3). Catalysed by glutamate racemase: racE (EHS13_22625), murI (EHS13_33820).
  2-Oxoglutarate <=> L-Glutamate. 2 L-Glutamate + NADP+ <=> L-Glutamine + 2-Oxoglutarate + NADPH + H+ (R00114, EC 1.4.1.13). Catalysed by glutamate synthase (NADPH) large chain: EHS13_28420, EHS13_28585; glutamate synthase (NADPH) small chain: EHS13_28415.
  2-Oxoglutarate <=> L-Glutamate. L-Glutamate + NAD+ + H2O <=> 2-Oxoglutarate + Ammonia + NADH + H+ (R00243, EC 1.4.1.2). Catalysed by glutamate dehydrogenase: EHS13_19470.
  Glyoxylate <=> Glycolate. Glycolate + NADP+ <=> Glyoxylate + NADPH + H+ (R00465, EC 1.1.1.79). Catalysed by glyoxylate/hydroxypyruvate/2-ketogluconate reductase: EHS13_11630.
  (4R)-4-Hydroxy-2-oxoglutarate <=> L-erythro-4-Hydroxyglutamate. D-Aspartate + (4R)-4-Hydroxy-2-oxoglutarate <=> Oxaloacetate + L-erythro-4-Hydroxyglutamate (R05053, EC 2.6.1.21). Catalysed by D-alanine transaminase: dat (EHS13_22020).
  Glyoxylate <=> Glycolate. Glycolate + Acceptor <=> Glyoxylate + Reduced acceptor (R00476, EC 1.1.99.14). Catalysed by glycolate dehydrogenase FAD-linked subunit: glcD; glycolate dehydrogenase iron-sulfur subunit: EHS13_06695.
  Hydroxypyruvate <=> 2-Hydroxy-3-oxopropanoate (R01394, EC 5.3.1.22). Catalysed by hydroxypyruvate isomerase: EHS13_05485.
  Glycine <=> L-2-Amino-3-oxobutanoic acid. Acetyl-CoA + Glycine <=> CoA + L-2-Amino-3-oxobutanoic acid (R00371, EC 2.3.1.29). Catalysed by glycine C-acetyltransferase: EHS13_22785.
  L-Threonine <=> L-2-Amino-3-oxobutanoic acid. L-Threonine + NAD+ <=> L-2-Amino-3-oxobutanoic acid + NADH + H+ (R01465, EC 1.1.1.103). Catalysed by threonine 3-dehydrogenase: EHS13_11395.
  Acetate <=> Acetyl adenylate. ATP + Acetate <=> Diphosphate + Acetyl adenylate (R00316, EC 6.2.1.1). Catalysed by acetyl-CoA synthetase: acsA.
  Acetyl adenylate <=> Acetyl-CoA. Acetyl adenylate + CoA <=> AMP + Acetyl-CoA (R00236, EC 6.2.1.1). Catalysed by acetyl-CoA synthetase: acsA.
  Acetaldehyde <=> Acetate. Acetaldehyde + NAD+ + H2O <=> Acetate + NADH + H+ (R00710, EC 1.2.1.3). Catalysed by aldehyde dehydrogenase (NAD+): EHS13_23685, EHS13_23695.
  Methylphosphonate <=> alpha-D-Ribose 1-methylphosphonate 5-triphosphate. ATP + Methylphosphonate <=> alpha-D-Ribose 1-methylphosphonate 5-triphosphate + Adenine (R10185, EC 2.7.8.37). Catalysed by alpha-D-ribose 1-methylphosphonate 5-triphosphate synthase subunit PhnL: phnL (EHS13_07590); alpha-D-ribose 1-methylphosphonate 5-triphosphate synthase subunit PhnI: EHS13_07570; alpha-D-ribose 1-methylphosphonate 5-triphosphate synthase subunit PhnH: phnH (EHS13_07565); alpha-D-ribose 1-methylphosphonate 5-triphosphate synthase subunit PhnG: phnG (EHS13_07560).
  alpha-D-Ribose 1-methylphosphonate 5-triphosphate <=> alpha-D-Ribose 1-methylphosphonate 5-phosphate. alpha-D-Ribose 1-methylphosphonate 5-triphosphate + H2O <=> alpha-D-Ribose 1-methylphosphonate 5-phosphate + Diphosphate (R10186, EC 3.6.1.63). Catalysed by alpha-D-ribose 1-methylphosphonate 5-triphosphate diphosphatase: EHS13_07600.
  alpha-D-Ribose 1-methylphosphonate 5-phosphate <=> alpha-D-Ribose 1,2-cyclic phosphate 5-phosphate. alpha-D-Ribose 1-methylphosphonate 5-phosphate + S-Adenosyl-L-methionine + Reduced acceptor <=> alpha-D-Ribose 1,2-cyclic phosphate 5-phosphate + Methane + L-Methionine + 5'-Deoxyadenosine + Acceptor (R10204, EC 4.7.1.1). Catalysed by alpha-D-ribose 1-methylphosphonate 5-phosphate C-P lyase: EHS13_07575.
  alpha-D-Ribose 1,2-cyclic phosphate 5-phosphate <=> D-Ribose 1,5-bisphosphate. alpha-D-Ribose 1,2-cyclic phosphate 5-phosphate + H2O <=> D-Ribose 1,5-bisphosphate (R10205, EC 3.1.4.55). Catalysed by phosphoribosyl 1,2-cyclic phosphate phosphodiesterase: EHS13_16260.
  (S)-Lactate <=> (R)-Lactate (R01450, EC 5.1.2.1). Catalysed by lactate racemase: larA (EHS13_08180).
  Pyruvate <=> Acetyl-CoA. Acetyl-CoA + Formate <=> CoA + Pyruvate (R00212, EC 2.3.1.54). Catalysed by formate C-acetyltransferase: pflB (EHS13_29465).
  Pyruvate <=> L-Cysteine. L-Cysteine + H2O <=> Hydrogen sulfide + Pyruvate + Ammonia (R00782, EC 4.4.1.13). Catalysed by cysteine-S-conjugate beta-lyase: EHS13_10235; cysteine-S-conjugate beta-lyase: EHS13_13205.
  L-Cystine <=> Thiocysteine. L-Cystine + H2O <=> Pyruvate + Ammonia + Thiocysteine (R02408, EC 4.4.1.13). Catalysed by cysteine-S-conjugate beta-lyase: EHS13_10235; cysteine-S-conjugate beta-lyase: EHS13_13205.
  Pyruvate <=> D-Alanine. D-Alanine + 2-Oxoglutarate <=> Pyruvate + D-Glutamate (R01148, EC 2.6.1.21). Catalysed by D-alanine transaminase: dat.
  D-Alanine <=> D-Alanyl-D-alanine. ATP + 2 D-Alanine <=> ADP + Orthophosphate + D-Alanyl-D-alanine (R01150, EC 6.3.2.4). Catalysed by D-alanine-D-alanine ligase: EHS13_28745.
  Pyruvate <=> D-Alanine. D-Amino acid + Pyruvate <=> 2-Oxo acid + D-Alanine (R01344, EC 2.6.1.21). Catalysed by D-alanine transaminase: dat.
  Pyruvate <=> Mercaptopyruvate. Mercaptopyruvate + Thioredoxin <=> Hydrogen sulfide + Pyruvate + Thioredoxin disulfide (R03105, EC 2.8.1.2). Catalysed by thiosulfate/3-mercaptopyruvate sulfurtransferase: EHS13_32865, EHS13_33120.
  L-Cysteine + [Enzyme]-cysteine <=> [Enzyme]-S-sulfanylcysteine. [Enzyme]-cysteine + L-Cysteine <=> [Enzyme]-S-sulfanylcysteine + L-Alanine (R07460, EC 2.8.1.7). Catalysed by cysteine desulfurase: EHS13_11560, EHS13_13065.
  Phosphoenolpyruvate <=> Pyruvate. Nucleoside triphosphate + Pyruvate <=> NDP + Phosphoenolpyruvate (R02320, EC 2.7.1.40). Catalysed by pyruvate kinase: pyk.
  Oxaloacetate <=> L-Aspartate. L-Aspartate + H2O + Oxygen <=> Oxaloacetate + Ammonia + Hydrogen peroxide (R00357, EC 1.4.3.16). Catalysed by L-aspartate oxidase: nadB.
  2-Oxoglutarate <=> Succinyl-CoA. 2-Oxoglutarate + CoA + NAD+ <=> Succinyl-CoA + CO2 + NADH + H+ (R08549, EC 1.2.1.105). Catalysed by 2-oxoglutarate dehydrogenase E1 component: EHS13_07325; dihydrolipoyl dehydrogenase: lpdA; 2-oxoglutarate dehydrogenase E2 component (dihydrolipoamide succinyltransferase): odhB.
  D-Glutamate <=> D-Glutamine. D-Glutamine + H2O <=> D-Glutamate + Ammonia (R01579, EC 3.5.1.2). Catalysed by glutaminase: glsA; phosphoribosylformylglycinamidine synthase subunit PurQ / glutaminase: purQ.
  5'-Methylthioadenosine <=> 5'-S-Methyl-5'-thioinosine. 5'-Methylthioadenosine + H2O <=> 5'-S-Methyl-5'-thioinosine + Ammonia (R09660, EC 3.5.4.31). Catalysed by 5-methylthioadenosine/S-adenosylhomocysteine deaminase: EHS13_19080, EHS13_20810, EHS13_30545.
  Succinate semialdehyde <=> 2,4-Dihydroxyhept-2-enedioate. Succinate semialdehyde + Pyruvate <=> 2,4-Dihydroxyhept-2-enedioate (R01647, EC 4.1.2.52). Catalysed by 4-hydroxy-2-oxoheptanedioate aldolase: EHS13_12125.
  2-Hydroxy-6-oxoocta-2,4,7-trienoate <=> 3-Vinylcatechol. 3-Vinylcatechol + Oxygen <=> 2-Hydroxy-6-oxoocta-2,4,7-trienoate (R05404, EC 1.13.11.2). Catalysed by catechol 2,3-dioxygenase: EHS13_32485.
  (S)-Methylmalonate semialdehyde <=> Propanoyl-CoA. (S)-Methylmalonate semialdehyde + CoA + NAD+ <=> Propanoyl-CoA + CO2 + NADH + H+ (R00935, EC 1.2.1.27). Catalysed by malonate-semialdehyde dehydrogenase (acetylating) / methylmalonate-semialdehyde dehydrogenase: EHS13_26650.
  (S)-Methylmalonate semialdehyde <=> Methylmalonate. (S)-Methylmalonate semialdehyde + NAD+ + H2O <=> Methylmalonate + NADH + H+ (R03869, EC 1.2.1.3). Catalysed by aldehyde dehydrogenase (NAD+): EHS13_23685, EHS13_23695.
  2-Methylpropanoyl-CoA <=> [Dihydrolipoyllysine-residue (2-methylpropanoyl)transferase] S-(2-methylpropanoyl)dihydrolipoyllysine. 2-Methylpropanoyl-CoA + Enzyme N6-(dihydrolipoyl)lysine <=> CoA + [Dihydrolipoyllysine-residue (2-methylpropanoyl)transferase] S-(2-methylpropanoyl)dihydrolipoyllysine (R02662, EC 2.3.1.168). Catalysed by 2-oxoisovalerate dehydrogenase E2 component (dihydrolipoyl transacylase): EHS13_14325.
  D-Phenylalanine <=> Phenylpyruvate. D-Phenylalanine + 2-Oxoglutarate <=> Phenylpyruvate + D-Glutamate (R01582, EC 2.6.1.21). Catalysed by D-alanine transaminase: dat.
  2-Phenylacetamide <=> Phenylacetic acid. 2-Phenylacetamide + H2O <=> Phenylacetic acid + Ammonia (R02540, EC 3.5.1.4). Catalysed by amidase: EHS13_21565, EHS13_26275, EHS13_27330, EHS13_32070.
  3-Fumarylpyruvate <=> Fumarate + Pyruvate. 3-Fumarylpyruvate + H2O <=> Fumarate + Pyruvate (R01085, EC 3.7.1.20). Catalysed by fumarylpyruvate hydrolase: EHS13_22545.
  Isoquercitrin <=> Rutin. Rutin + H2O <=> Isoquercitrin + beta-L-Rhamnose (R13063, EC 3.2.1.40). Catalysed by alpha-L-rhamnosidase: EHS13_03875, EHS13_05160, EHS13_05190, EHS13_09210, EHS13_09685, EHS13_09805, EHS13_10205, EHS13_11975, EHS13_22215, EHS13_27155, EHS13_29300, EHS13_32155, EHS13_32680, EHS13_32685, EHS13_34900, EHS13_34940.
  Itaconate <=> Itaconyl-CoA. ATP + Itaconate + CoA <=> ADP + Orthophosphate + Itaconyl-CoA (R02404, EC 6.2.1.5). Catalysed by succinyl-CoA synthetase alpha subunit: sucD; succinyl-CoA synthetase beta subunit: EHS13_15690.
  Glycerone phosphate <=> Methylglyoxal. Glycerone phosphate <=> Methylglyoxal + Orthophosphate (R01016, EC 4.2.3.3). Catalysed by methylglyoxal synthase: EHS13_19140.
  2-Deoxy-5-keto-D-gluconic acid 6-phosphate <=> 2-Deoxy-5-keto-D-gluconic acid. 2-Deoxy-5-keto-D-gluconic acid + ATP <=> 2-Deoxy-5-keto-D-gluconic acid 6-phosphate + ADP (R05661, EC 2.7.1.92). Catalysed by 5-dehydro-2-deoxygluconokinase: iolC (EHS13_26655).
  D-Ribulose 5-phosphate <=> D-Ribulose. ATP + D-Ribulose <=> ADP + D-Ribulose 5-phosphate (R01526, EC 2.7.1.16). Catalysed by L-ribulokinase: EHS13_16315.
  GTP <=> Guanosine 3'-diphosphate 5'-triphosphate. ATP + GTP <=> AMP + Guanosine 3'-diphosphate 5'-triphosphate (R00429, EC 2.7.6.5). Catalysed by GTP diphosphokinase / guanosine-3',5'-bis(diphosphate) 3'-diphosphatase: EHS13_11310; GTP pyrophosphokinase: EHS13_22300, EHS13_34765.
  Guanosine 3'-diphosphate 5'-triphosphate <=> Guanosine 3',5'-bis(diphosphate). Guanosine 3'-diphosphate 5'-triphosphate + H2O <=> Guanosine 3',5'-bis(diphosphate) + Orthophosphate (R03409, EC 3.6.1.11, 3.6.1.40). Catalysed by exopolyphosphatase / guanosine-5'-triphosphate,3'-diphosphate pyrophosphatase: EHS13_24365.
  Guanosine 3',5'-bis(diphosphate) <=> GDP. Guanosine 3',5'-bis(diphosphate) + H2O <=> GDP + Diphosphate (R00336, EC 3.1.7.2). Catalysed by GTP diphosphokinase / guanosine-3',5'-bis(diphosphate) 3'-diphosphatase: EHS13_11310.
  GDP <=> GTP. GTP + Pyruvate <=> GDP + Phosphoenolpyruvate (R00430, EC 2.7.1.40). Catalysed by pyruvate kinase: pyk.
  GTP <=> 3',5'-Cyclic GMP. GTP <=> 3',5'-Cyclic GMP + Diphosphate (R00434, EC 4.6.1.1). Catalysed by adenylate cyclase: EHS13_16355, EHS13_18000, EHS13_22325.
  Guanine <=> GMP. GMP + Diphosphate <=> Guanine + 5-Phospho-alpha-D-ribose 1-diphosphate (R01229, EC 2.4.2.22, 2.4.2.8). Catalysed by hypoxanthine phosphoribosyltransferase: hpt (EHS13_01595); xanthine phosphoribosyltransferase: EHS13_18770, EHS13_22165.
  Xanthine <=> Xanthosine 5'-phosphate. Xanthosine 5'-phosphate + Diphosphate <=> Xanthine + 5-Phospho-alpha-D-ribose 1-diphosphate (R02142, EC 2.4.2.22, 2.4.2.8). Catalysed by hypoxanthine phosphoribosyltransferase: hpt; xanthine phosphoribosyltransferase: EHS13_18770, EHS13_22165.
  Xanthosine 5'-phosphate <=> Xanthosine. Xanthosine 5'-phosphate + H2O <=> Xanthosine + Orthophosphate (R02719, EC 3.1.3.5). Catalysed by 5'-nucleotidase: EHS13_24530.
  Xanthosine <=> Xanthine. Xanthosine + Orthophosphate <=> Xanthine + alpha-D-Ribose 1-phosphate (R02297, EC 2.4.2.1). Catalysed by purine-nucleoside phosphorylase: EHS13_14395, EHS13_14400; purine/pyrimidine-nucleoside phosphorylase: EHS13_26755.
  dGTP <=> dGMP. dGTP + H2O <=> dGMP + Diphosphate (R01855, EC 3.6.1.-). Catalysed by XTP/dITP diphosphohydrolase: EHS13_24900.
  dGTP <=> Deoxyguanosine. dGTP + H2O <=> Deoxyguanosine + Triphosphate (R01856, EC 3.1.5.1). Catalysed by dGTPase: dgt (EHS13_16505), dgt (EHS13_31345).
  Deoxyguanosine <=> dGMP. dGMP + H2O <=> Deoxyguanosine + Orthophosphate (R01968, EC 3.1.3.5, 3.1.3.89). Catalysed by 5'-nucleotidase: EHS13_24530; 5'-deoxynucleotidase: EHS13_24315.
  Deoxyguanosine <=> Guanine. Deoxyguanosine + Orthophosphate <=> Guanine + 2-Deoxy-D-ribose 1-phosphate (R01969, EC 2.4.2.1). Catalysed by purine-nucleoside phosphorylase: EHS13_14395, EHS13_14400.
  Dihydrofolate <=> Folate. Dihydrofolate + NAD+ <=> Folate + NADH + H+ (R02235, EC 1.5.1.3). Catalysed by dihydrofolate reductase: EHS13_25655.
  Folate <=> Tetrahydrofolate. Tetrahydrofolate + 2 NAD+ <=> Folate + 2 NADH + 2 H+ (R00937, EC 1.5.1.3). Catalysed by dihydrofolate reductase: EHS13_25655.
  Tetrahydrofolate <=> 10-Formyltetrahydrofolate. 10-Formyltetrahydrofolate + H2O <=> Formate + Tetrahydrofolate (R00944, EC 3.5.1.10). Catalysed by formyltetrahydrofolate deformylase: purU (EHS13_26765).
  Folinic acid <=> 5,10-Methenyltetrahydrofolate. ATP + Folinic acid + H+ <=> ADP + Orthophosphate + 5,10-Methenyltetrahydrofolate (R02301, EC 6.3.3.2). Catalysed by 5-formyltetrahydrofolate cyclo-ligase: EHS13_28270.
  Tetrahydrofolate <=> 10-Formyltetrahydrofolate. L-Methionyl-tRNA + 10-Formyltetrahydrofolate <=> Tetrahydrofolate + N-Formylmethionyl-tRNA (R03940, EC 2.1.2.9). Catalysed by methionyl-tRNA formyltransferase: EHS13_05295, EHS13_19650.
  Tetrahydrofolate <=> 5,10-Methenyltetrahydrofolate. 5'-Phosphoribosylglycinamide + 5,10-Methenyltetrahydrofolate + H2O <=> 5'-Phosphoribosyl-N-formylglycinamide + Tetrahydrofolate (R04326, EC 2.1.2.2). Catalysed by phosphoribosylglycinamide formyltransferase 1: purN.
  Folate <=> Tetrahydrofolate. Tetrahydrofolate + 2 NADP+ <=> Folate + 2 NADPH + 2 H+ (R00940, EC 1.5.1.3). Catalysed by dihydrofolate reductase: EHS13_25655.
  Dihydrofolate <=> Folate. Dihydrofolate + NADP+ <=> Folate + NADPH + H+ (R02236, EC 1.5.1.3). Catalysed by dihydrofolate reductase: EHS13_25655.
  L-Methionine <=> Methanethiol. O-Acetyl-L-homoserine + Methanethiol <=> L-Methionine + Acetate (R00651, EC 2.5.1.49). Catalysed by O-acetylhomoserine (thiol)-lyase: EHS13_03185.
  Thiosulfate <=> Sulfite. Thiosulfate + Cyanide ion <=> Sulfite + Thiocyanate (R01931, EC 2.8.1.1). Catalysed by thiosulfate/3-mercaptopyruvate sulfurtransferase: EHS13_32865, EHS13_33120.
  P1,P4-Bis(5'-adenosyl)tetraphosphate <=> ADP. P1,P4-Bis(5'-adenosyl)tetraphosphate + H2O <=> 2 ADP (R00125, EC 3.6.1.41). Catalysed by bis(5'-nucleosyl)-tetraphosphatase (symmetrical): EHS13_12680.
  Adenosine <=> Adenine. Adenosine + Orthophosphate <=> Adenine + alpha-D-Ribose 1-phosphate (R01561, EC 2.4.2.1). Catalysed by purine-nucleoside phosphorylase: EHS13_14395, EHS13_14400; purine-nucleoside/S-methyl-5'-thioadenosine phosphorylase / adenosine deaminase: pgeF; purine/pyrimidine-nucleoside phosphorylase: EHS13_26755.
  AMP <=> Adenine. AMP + Diphosphate <=> Adenine + 5-Phospho-alpha-D-ribose 1-diphosphate (R00190, EC 2.4.2.7). Catalysed by adenine phosphoribosyltransferase: EHS13_11305.
  ATP <=> 3',5'-Cyclic AMP. ATP <=> 3',5'-Cyclic AMP + Diphosphate (R00089, EC 4.6.1.1). Catalysed by adenylate cyclase: EHS13_16355, EHS13_18000, EHS13_22325.
  dATP <=> dADP. dATP + Pyruvate <=> dADP + Phosphoenolpyruvate (R01138, EC 2.7.1.40). Catalysed by pyruvate kinase: pyk.
  dADP <=> dAMP. ATP + dAMP <=> ADP + dADP (R01547, EC 2.7.4.3). Catalysed by adenylate kinase: EHS13_01235.
  dAMP <=> Deoxyadenosine. dAMP + H2O <=> Deoxyadenosine + Orthophosphate (R02088, EC 3.1.3.5, 3.1.3.89). Catalysed by 5'-nucleotidase: EHS13_24530; 5'-deoxynucleotidase: EHS13_24315.
  Deoxyadenosine <=> Adenine. Deoxyadenosine + Orthophosphate <=> Adenine + 2-Deoxy-D-ribose 1-phosphate (R02557, EC 2.4.2.1). Catalysed by purine-nucleoside phosphorylase: EHS13_14395, EHS13_14400.
  Methanesulfonic acid <=> Sulfite. Methanesulfonic acid + Reduced FMN + Oxygen <=> FMN + Sulfite + H2O + Formaldehyde (R10206, EC 1.14.14.34, 1.14.14.5). Catalysed by FMN reductase: ssuE (EHS13_25555); alkanesulfonate monooxygenase: EHS13_09325, ssuD (EHS13_25545).
  L-Methionine <=> L-Methionine S-oxide. L-Methionine + Thioredoxin disulfide + H2O <=> L-Methionine S-oxide + Thioredoxin (R02025, EC 1.8.4.14). Catalysed by L-methionine (R)-S-oxide reductase: EHS13_33015.
  Cob(I)yrinate a,c diamide <=> Adenosyl cobyrinate a,c diamide. Cob(I)yrinate a,c diamide + ATP <=> Adenosyl cobyrinate a,c diamide + Triphosphate (R05220, EC 2.5.1.17). Catalysed by cob(I)alamin adenosyltransferase: EHS13_08865.
  1-(5'-Phosphoribosyl)-5-amino-4-imidazolecarboxamide <=> 5-Amino-4-imidazolecarboxyamide. 1-(5'-Phosphoribosyl)-5-amino-4-imidazolecarboxamide + Diphosphate <=> 5-Amino-4-imidazolecarboxyamide + 5-Phospho-alpha-D-ribose 1-diphosphate (R04378, EC 2.4.2.7). Catalysed by adenine phosphoribosyltransferase: EHS13_11305.
  Hypoxanthine <=> Deoxyinosine. Deoxyinosine + Orthophosphate <=> Hypoxanthine + 2-Deoxy-D-ribose 1-phosphate (R02748, EC 2.4.2.1). Catalysed by purine-nucleoside phosphorylase: EHS13_14395, EHS13_14400.
  IMP <=> Hypoxanthine. IMP + Diphosphate <=> Hypoxanthine + 5-Phospho-alpha-D-ribose 1-diphosphate (R01132, EC 2.4.2.8). Catalysed by hypoxanthine phosphoribosyltransferase: hpt.
  Dimethylallyl diphosphate <=> tRNA containing 6-isopentenyladenosine. Dimethylallyl diphosphate + tRNA adenine <=> Diphosphate + tRNA containing 6-isopentenyladenosine (R01122, EC 2.5.1.75). Catalysed by tRNA dimethylallyltransferase: miaA (EHS13_18445).
  3-Methyl-2-oxobutanoic acid <=> [Dihydrolipoyllysine-residue (2-methylpropanoyl)transferase] S-(2-methylpropanoyl)dihydrolipoyllysine. 3-Methyl-2-oxobutanoic acid + Enzyme N6-(lipoyl)lysine <=> [Dihydrolipoyllysine-residue (2-methylpropanoyl)transferase] S-(2-methylpropanoyl)dihydrolipoyllysine + CO2 (R01701, EC 1.2.4.4). Catalysed by 2-oxoisovalerate dehydrogenase E1 component subunit alpha: EHS13_14315; 2-oxoisovalerate dehydrogenase E1 component subunit beta: EHS13_14320.
  2-Oxobutanoate <=> Propanoyl-CoA. 2 Oxidized ferredoxin + 2-Oxobutanoate + CoA <=> 2 Reduced ferredoxin + Propanoyl-CoA + CO2 + 2 H+ (R01199, EC 1.2.7.1). Catalysed by pyruvate ferredoxin oxidoreductase alpha subunit: EHS13_19495; pyruvate ferredoxin oxidoreductase gamma subunit: EHS13_19500.
  2-Oxobutanoate <=> Propanoyl-CoA. 2-Oxobutanoate + CoA <=> Propanoyl-CoA + Formate (R06987, EC 2.3.1.54). Catalysed by formate C-acetyltransferase: pflB.
  2-Oxobutanoate <=> 2-(alpha-Hydroxypropyl)thiamine diphosphate. 2-Oxobutanoate + Thiamin diphosphate <=> 2-(alpha-Hydroxypropyl)thiamine diphosphate + CO2 (R10996, EC 1.2.4.4). Catalysed by 2-oxoisovalerate dehydrogenase E1 component subunit alpha: EHS13_14315; 2-oxoisovalerate dehydrogenase E1 component subunit beta: EHS13_14320.
  2-(alpha-Hydroxypropyl)thiamine diphosphate <=> Enzyme N6-(S-propyldihydrolipoyl)lysine. 2-(alpha-Hydroxypropyl)thiamine diphosphate + Enzyme N6-(lipoyl)lysine <=> Enzyme N6-(S-propyldihydrolipoyl)lysine + Thiamin diphosphate (R10997, EC 1.2.4.4). Catalysed by 2-oxoisovalerate dehydrogenase E1 component subunit alpha: EHS13_14315; 2-oxoisovalerate dehydrogenase E1 component subunit beta: EHS13_14320.
  (S)-3-Methyl-2-oxopentanoic acid <=> [Dihydrolipoyllysine-residue (2-methylpropanoyl)transferase] S-(2-methylbutanoyl)dihydrolipoyllysine. (S)-3-Methyl-2-oxopentanoic acid + Enzyme N6-(lipoyl)lysine <=> [Dihydrolipoyllysine-residue (2-methylpropanoyl)transferase] S-(2-methylbutanoyl)dihydrolipoyllysine + CO2 (R04225, EC 1.2.4.4). Catalysed by 2-oxoisovalerate dehydrogenase E1 component subunit alpha: EHS13_14315; 2-oxoisovalerate dehydrogenase E1 component subunit beta: EHS13_14320.
  (S)-2-Methylbutanoyl-CoA <=> [Dihydrolipoyllysine-residue (2-methylpropanoyl)transferase] S-(2-methylbutanoyl)dihydrolipoyllysine. (S)-2-Methylbutanoyl-CoA + Enzyme N6-(dihydrolipoyl)lysine <=> CoA + [Dihydrolipoyllysine-residue (2-methylpropanoyl)transferase] S-(2-methylbutanoyl)dihydrolipoyllysine (R03174, EC 2.3.1.168). Catalysed by 2-oxoisovalerate dehydrogenase E2 component (dihydrolipoyl transacylase): EHS13_14325.
  alpha-D-Glucose <=> D-Fructose (R00878, EC 5.3.1.5). Catalysed by xylose isomerase: xylA (EHS13_05700), EHS13_31400.
  D-Fructose <=> D-Fructose 6-phosphate. ATP + D-Fructose <=> ADP + D-Fructose 6-phosphate (R00760, EC 2.7.1.4). Catalysed by fructokinase: EHS13_14840, EHS13_16570, EHS13_31565.
  D-Fructose 1-phosphate <=> Glycerone phosphate. D-Fructose 1-phosphate <=> Glycerone phosphate + D-Glyceraldehyde (R02568, EC 4.1.2.13). Catalysed by fructose-bisphosphate aldolase, class I: EHS13_22950; fructose-bisphosphate aldolase, class II: fba, EHS13_29665; fructose-bisphosphate aldolase, class I: EHS13_06635.
  alpha-D-Glucose <=> beta-D-Glucose (R01602, EC 5.1.3.3). Catalysed by aldose 1-epimerase: EHS13_15125, EHS13_30425.
  beta-D-Glucose <=> beta-D-Glucose 6-phosphate. ATP + beta-D-Glucose <=> ADP + beta-D-Glucose 6-phosphate (R01600, EC 2.7.1.2). Catalysed by glucokinase: EHS13_01995, EHS13_02850, EHS13_07930, EHS13_10165, EHS13_20715, EHS13_22805, EHS13_35410.
  alpha-D-Glucose 6-phosphate <=> alpha-D-Glucose. Protein N(pi)-phospho-L-histidine + D-Glucose <=> Protein histidine + alpha-D-Glucose 6-phosphate (R02738, EC 2.7.1.199). Catalysed by sugar PTS system EIIA component: EHS13_19345; glucose PTS system EIICBA or EIICB component: EHS13_19860.
  CTP <=> CMP. CTP + H2O <=> CMP + Diphosphate (R00515, EC 3.6.1.-). Catalysed by nucleoside triphosphate pyrophosphatase: EHS13_11090.
  CMP <=> Cytidine. CMP + H2O <=> Cytidine + Orthophosphate (R00511, EC 3.1.3.5). Catalysed by 5'-nucleotidase: EHS13_24530.
  Cytidine <=> Uridine. Cytidine + H2O <=> Uridine + Ammonia (R01878, EC 3.5.4.5). Catalysed by cytidine deaminase: EHS13_12745.
  Uracil <=> Cytosine. Cytosine + H2O <=> Uracil + Ammonia (R00974, EC 3.5.4.1). Catalysed by cytosine/creatinine deaminase: EHS13_27345.
  Cytidine <=> Cytosine. Cytidine + Orthophosphate <=> Cytosine + alpha-D-Ribose 1-phosphate (R02296, EC 2.4.2.2). Catalysed by pyrimidine-nucleoside phosphorylase: EHS13_12740; purine/pyrimidine-nucleoside phosphorylase: EHS13_26755.
  CMP <=> Cytidine. ATP + Cytidine <=> ADP + CMP (R00513, EC 2.7.1.48). Catalysed by uridine kinase: EHS13_17950.
  CMP <=> Cytidine. UTP + Cytidine <=> UDP + CMP (R00516). Catalysed by uridine kinase: EHS13_17950.
  CMP <=> Cytidine. GTP + Cytidine <=> GDP + CMP (R00517, EC 2.7.1.48). Catalysed by uridine kinase: EHS13_17950.
  CMP <=> Cytidine. dATP + Cytidine <=> dADP + CMP (R01548). Catalysed by uridine kinase: EHS13_17950.
  CMP <=> Cytidine. dGTP + Cytidine <=> dGDP + CMP (R02091). Catalysed by uridine kinase: EHS13_17950.
  CMP <=> Cytidine. dCTP + Cytidine <=> dCDP + CMP (R02371). Catalysed by uridine kinase: EHS13_17950.
  CMP <=> Cytidine. dUTP + Cytidine <=> dUDP + CMP (R02372). Catalysed by uridine kinase: EHS13_17950.
  CDP <=> CMP. ATP + CMP <=> ADP + CDP (R00512, EC 2.7.4.25). Catalysed by CMP/dCMP kinase: EHS13_19450.
  dUDP <=> dUMP. ATP + dUMP <=> ADP + dUDP (R02098, EC 2.7.4.9). Catalysed by dTMP kinase: EHS13_01370.
  dUMP <=> dCMP. dCMP + H2O <=> dUMP + Ammonia (R01663, EC 3.5.4.12). Catalysed by dCMP deaminase: EHS13_12720.
  D-Lysine <=> 6-Amino-2-oxohexanoate. D-Lysine + 2-Oxo acid <=> 6-Amino-2-oxohexanoate + D-Amino acid (R02851, EC 2.6.1.21). Catalysed by D-alanine transaminase: dat.
  L-Serine <=> Dehydroalanine. L-Serine <=> Dehydroalanine + H2O (R00590, EC 4.3.1.17). Catalysed by L-serine dehydratase: sdaAB, sdaAA.
  L-Serine <=> 5,10-Methylenetetrahydromethanopterin. L-Serine + 5,6,7,8-Tetrahydromethanopterin <=> 5,10-Methylenetetrahydromethanopterin + Glycine + H2O (R09099, EC 2.1.2.1). Catalysed by glycine hydroxymethyltransferase: EHS13_00260.
  Chitobiose <=> N-Acetyl-D-glucosamine. Chitobiose + H2O <=> 2 N-Acetyl-D-glucosamine (R00022, EC 3.2.1.52). Catalysed by beta-N-acetylhexosaminidase: EHS13_03585, EHS13_33265; hexosaminidase: EHS13_22800.
  Uroporphyrinogen I <=> Coproporphyrinogen I. Uroporphyrinogen I <=> Coproporphyrinogen I + 4 CO2 (R04972, EC 4.1.1.37). Catalysed by uroporphyrinogen decarboxylase: hemE.
  Heme <=> Heme O. Heme + H2O + trans,trans-Farnesyl diphosphate <=> Heme O + Diphosphate (R07411, EC 2.5.1.141). Catalysed by heme o synthase: EHS13_08105.
  Heme O <=> Heme A. Heme O + H2O + 2 Acceptor <=> Heme A + 2 Reduced acceptor (R07412, EC 1.17.99.9). Catalysed by heme a synthase: EHS13_08715.
  L-Proline <=> Hydroxyproline. L-Proline + 2-Oxoglutarate + Oxygen <=> Hydroxyproline + Succinate + CO2 (R01252, EC 1.14.11.2). Catalysed by prolyl 4-hydroxylase: EHS13_32885.
  Hydroxyproline <=> L-1-Pyrroline-3-hydroxy-5-carboxylate. Hydroxyproline + NAD+ <=> L-1-Pyrroline-3-hydroxy-5-carboxylate + NADH + H+ (R03291, EC 1.5.1.2). Catalysed by pyrroline-5-carboxylate reductase: proC.
  Hydroxyproline <=> L-1-Pyrroline-3-hydroxy-5-carboxylate. Hydroxyproline + NADP+ <=> L-1-Pyrroline-3-hydroxy-5-carboxylate + NADPH + H+ (R03293, EC 1.5.1.2). Catalysed by pyrroline-5-carboxylate reductase: proC.
  alpha-D-Ribose 1-phosphate <=> D-Ribose 5-phosphate (R01057, EC 5.4.2.2, 5.4.2.7). Catalysed by phosphoglucomutase: EHS13_00440; phosphopentomutase: EHS13_14390.
  UMP <=> UTP. UTP + H2O <=> UMP + Diphosphate (R00662, EC 3.6.1.-). Catalysed by nucleoside triphosphate pyrophosphatase: EHS13_11090.
  UMP <=> Uridine. UMP + H2O <=> Uridine + Orthophosphate (R00963, EC 3.1.3.5). Catalysed by 5'-nucleotidase: EHS13_24530.
  UMP <=> Uracil. UMP + Diphosphate <=> Uracil + 5-Phospho-alpha-D-ribose 1-diphosphate (R00966, EC 2.4.2.9). Catalysed by uracil phosphoribosyltransferase: EHS13_00265; pyrimidine operon attenuation protein / uracil phosphoribosyltransferase: pyrR (EHS13_13380).
  UMP <=> Uridine. UTP + Uridine <=> UDP + UMP (R00967). Catalysed by uridine kinase: EHS13_17950.
  UMP <=> Uridine. GTP + Uridine <=> GDP + UMP (R00968, EC 2.7.1.48). Catalysed by uridine kinase: EHS13_17950.
  UMP <=> Uridine. ITP + Uridine <=> IDP + UMP (R00970). Catalysed by uridine kinase: EHS13_17950.
  UMP <=> Uridine. dGTP + Uridine <=> dGDP + UMP (R01880). Catalysed by uridine kinase: EHS13_17950.
  UMP <=> Uridine. dTTP + Uridine <=> dTDP + UMP (R02097). Catalysed by uridine kinase: EHS13_17950.
  UMP <=> Uridine. dCTP + Uridine <=> dCDP + UMP (R02327). Catalysed by uridine kinase: EHS13_17950.
  UMP <=> Uridine. dUTP + Uridine <=> dUDP + UMP (R02332). Catalysed by uridine kinase: EHS13_17950.
  Riboflavin <=> FMN. FMN + H2O <=> Riboflavin + Orthophosphate (R00548, EC 3.1.3.102). Catalysed by FMN hydrolase / 5-amino-6-(5-phospho-D-ribitylamino)uracil phosphatase: EHS13_25520.
  Thiamin diphosphate <=> Thiamin monophosphate. Thiamin diphosphate + H2O <=> Thiamin monophosphate + Orthophosphate (R00615, EC 3.6.1.15, 3.6.1.-). Catalysed by nucleoside-triphosphatase: EHS13_16895; ribosome biogenesis GTPase / thiamine phosphate phosphatase: rsgA.
  Thiamin diphosphate <=> Thiamin triphosphate. Thiamin diphosphate + ADP <=> Thiamin triphosphate + AMP (R11319, EC 2.7.4.3). Catalysed by adenylate kinase: EHS13_01235.
  Inositol 1-phosphate <=> myo-Inositol. Inositol 1-phosphate + H2O <=> myo-Inositol + Orthophosphate (R01185, EC 3.1.3.25). Catalysed by myo-inositol-1(or 4)-monophosphatase: EHS13_03780, EHS13_28730.
